bg11-EX_photon_e478.046-control_2h_30Context_Model (extrevaro/e-merlin): Carotenoid biosynthesis
Organism: an organism or community that the file does not name
13 reactions and 7 genes.
The model file names no subsystems; reactions are grouped by the subsystem or pathway that their identifiers have in BiGG, VMH, KEGG or MetaCyc, so a group may be only a fragment of its pathway.

- 2 Geranylgeranyl diphosphate C20H33O7P2 => Diphosphate + Prephytoene diphosphate in the cytosol. Geranylgeranyl-diphosphate geranylgeranyl-diphosphate geranylgeranyltransferase (EC 2.5.1.32, 2.5.1.99), encoded by SGL_RS08445.
- Prephytoene diphosphate => Diphosphate + All-trans-Phytoene in the cytosol. Prephytoene diphosphate geranylgeranyl-diphosphategeranylgeranyltransferase, encoded by SGL_RS08445.
- NADP+ + All-trans-Phytoene => H+ + NADPH + All-trans-Phytofluene in the cytosol. Phytoene dehydrogenase(2), encoded by SGL_RS08440.
- NAD+ + All-trans-Phytofluene => H+ + NADH + Zeta-Carotene in the cytosol. Phytofluene dehydrogenase, encoded by SGL_RS08440.
- H+ + NADPH + O2 + Zeta-Carotene => 2 H2O + NADP+ + Neurosporene in the cytosol. Zeta-carotene desaturase, encoded by SGL_RS11330 and SGL_RS16540.
- H+ + NADPH + O2 + Neurosporene => 2 H2O + NADP+ + Lycopene in the cytosol. Zeta-carotene desaturase(2), encoded by SGL_RS11330 and SGL_RS16540.
- Lycopene => Gamma-Carotene in the cytosol. Lycopene cyclase (EC 5.5.1.19), encoded by SGL_RS12160.
- Gamma-Carotene => Beta-Carotene in the cytosol. Gamma carotene bcyclase (EC 5.5.1.19), encoded by SGL_RS12160.
- H+ + NADPH + O2 + Beta-Carotene => H2O + NADP+ + Beta-Cryptoxanthin in the cytosol. Beta-carotene hydroxylase, encoded by SGL_RS06460.
- H+ + NADPH + O2 + Beta-Cryptoxanthin => H2O + NADP+ + Zeaxanthin in the cytosol. Beta-carotene hydroxylase, encoded by SGL_RS06460.
- O2 + Beta-Carotene => H2O + Echinenone in the cytosol. Beta-carotene ketolase (EC 1.13.99, 1.14.99), encoded by SGL_RS15345.
- NADP+ + All-trans-Phytofluene => H+ + NADPH + Zeta-Carotene in the cytosol. Phytofluene dehydrogenase(2), encoded by SGL_RS08440.
- NAD+ + All-trans-Phytoene => H+ + NADH + All-trans-Phytofluene in the cytosol. Phytoene dehydrogenase, encoded by SGL_RS08440.

Genes: SGL_RS06460, SGL_RS15345, SGL_RS12160, SGL_RS08445, SGL_RS08440, SGL_RS11330, SGL_RS16540